Cofactor and Prosthetic Group Biosynthesis in Actinoplanes friuliensis DSM 7358
Subsystem of KBase model GCF_000494755.1, a genome-scale metabolic model of Actinoplanes friuliensis DSM 7358. It holds 6 reactions and 11 genes.
The model file names no subsystems; reactions are grouped by the subsystem or pathway that their identifiers have in BiGG, VMH, KEGG or MetaCyc, so a group may be only a fragment of its pathway.

- S-Adenosyl-L-methionine + S + Dethiobiotin -> L-Methionine + H+ + BIOT + 5'-Deoxyadenosine in the cytosol. Biotin synthase (EC 2.8.1.6), encoded by AFR_RS35135.
- NADH + H+ + d-biotin d-sulfoxide <-> H2O + NAD + BIOT in the cytosol. Biotin sulfoxide reductase, encoded by AFR_RS32900.
- NADH + H+ + 2-C-methyl-D-erythritol2-4-cyclodiphosphate -> H2O + NAD + 1-Hydroxy-2-methyl-2-butenyl 4-diphosphate in the cytosol. 2C-methyl-D-erythritol 2,4 cyclodiphosphate dehydratase, encoded by AFR_RS36320.
- S-Adenosyl-L-methionine + 2-Demethylmenaquinone 8 -> S-Adenosyl-homocysteine + H+ + Menaquinone 8 in the cytosol. S-adenosylmethione:2-demethylmenaquinone methyltransferase, encoded by AFR_RS21025.
- S-Adenosyl-L-methionine + 2 H+ + Cobalt-precorrin 2 <-> S-Adenosyl-homocysteine + Cobalt-precorrin 3 in the cytosol. Cobalt-precorrin-2 C(20)-methyltransferase (EC 2.1.1.151), encoded by AFR_RS34140.
- ATP + L-Tyrosine + L-Cysteine + 1-deoxy-D-xylulose5-phosphate -> H2O + CO2 + PPi + AMP + L-Alanine + 2 H+ + 4-Methyl-5--2-phosphoethyl-thiazole + 4-Hydroxy-benzylalcohol in the cytosol. thiazole phosphate synthesis, encoded by AFR_RS09500 and AFR_RS04760 and AFR_RS17615 and AFR_RS04185 and AFR_RS04755 and AFR_RS37210.

Genes: AFR_RS35135, AFR_RS36320, AFR_RS21025, AFR_RS09500, AFR_RS04760, AFR_RS17615, AFR_RS04185, AFR_RS04755, AFR_RS37210, AFR_RS32900, AFR_RS34140